Sulfur Metabolism (Isethionate) (PW456820)

Organism: Escherichia coli O157:H7 str. EC4115
Category: Metabolic
Propagated by homology from PW000926

Summary:
The sulfur metabolism pathway starts in three possible ways. The first is the uptake of sulfate through an active transport reaction via a sulfate transport system containing an ATP-binding protein which hydrolyses ATP. Sulfate is converted by the sulfate adenylyltransferase enzymatic complex to adenosine phosphosulfate through the addition of adenine from a molecule of ATP, along with one phosphate group. Adenosine phosphosulfate is further converted to phoaphoadenosine phosphosulfate through an ATP hydrolysis and dehydrogenation reaction by the adenylyl-sulfate kinase. Phoaphoadenosine phosphosulfate is finally dehydrogenated and converted to sulfite by phosphoadenosine phosphosulfate reductase. This reaction requires magnesium, and adenosine 3',5'-diphosphate is the bi-product. A thioredoxin is also oxidized. Sulfite can also be produced from the dehydrogenation of cyanide along with the conversion of thiosulfate to thiocyanate by the thiosulfate sulfurtransferase enzymatic complex. Sulfite next undergoes a series of reactions that lead to the production of pyruvic acid, which is a precursor for pathways such as gluconeogenesis. The first reaction in this series is the conversion of sulfite to hydrogen sulfide through hygrogenation and the deoxygenation of sulfite to form a water molecule. The reaction is catalyzed by the sulfite reductase [NADPH] flavoprotein alpha and beta components. Siroheme, 4Fe-4S, flavin mononucleotide, and FAD function as cofactors or prosthetic groups. Hydrogen sulfide next undergoes dehydrogenation in a reversible reaction to form L-Cysteine and acetic acid, via the cysteine synthase complex and the coenzyme pyridoxal 5'-phosphate. L-Cysteine is dehydrogenated and converted to 2-aminoacrylic acid (a bronsted acid) and hydrogen sulfide(which may be reused) by a larger enzymatic complex composed of cysteine synthase A/B, protein malY, cystathionine-β-lyase, and tryptophanase, along with the coenzyme pyridoxal 5'-phosphate. 2-aminoacrylic acid isomerizes to 2-iminopropanoate, which along with a water molecule and a hydrogen ion is lastly converted to pyruvic acid and ammonium in a spontaneous fashion. The second possible initial starting point for sulfur metabolism is the import of taurine(an alternate sulfur source) into the cytoplasm via the taurine ABC transporter complex. Taurine, oxoglutaric acid, and oxygen are converted to sulfite by the alpha-ketoglutarate-dependent taurine dioxygenase. Carbon dioxide, succinic acid, and aminoacetaldehyde are bi-products of this reaction. Sulfite next enters pyruvic acid synthesis as already described. The third variant of sulfur metabolism starts with the import of an alkyl sulfate, in this case 1-butanesulfonate, into the cytoplasm via an aliphatic sulfonate ABC transporter complex which hydrolyses ATP. 1-butanesulfonate is dehydrogenated and along with oxygen is converted to sulfite and betaine aldehyde by the FMNH2-dependent alkanesulfonate monooxygenase enzyme. Water and flavin mononucleotide(which is used in a subsequent reaction as a prosthetic group) are also produced. Sulfite is next converted to pyruvic acid by the process already described.